# Viral life cycle - HIV-1 - Yersinia pseudotuberculosis IP 32953 (serotype 1)
KEGG pathway ypo03250
Organism: Yersinia pseudotuberculosis IP 32953 (serotype 1) (Prokaryotes > Bacteria > Enterobacteria > Yersinia)
Projected from a reference pathway through KEGG orthologs, so not all of it need apply to this organism.
Class: Genetic Information Processing > Information processing in viruses

## Genes
* ppiA (BZ17_2853): peptidyl-prolyl cis-trans isomerase A [K03767; EC 5.2.1.8]
